AGORA2 Lactobacillus rhamnosus LMS2 1: Peptide metabolism
Organism: Lactobacillus rhamnosus LMS2 1
18 reactions and 4 genes.
Reactions are grouped by the subsystem they have in other AGORA2 strains.

reaction | equation | compartment | EC | gene rule | PMID
ALAASP1c: Hydrolysis of L-alanyl-L-aspartate | L-alanyl-L-aspartate + H2O <=> L-alanine + L-aspartate | cytoplasm | 3.4.11.23 | 525361.3.peg.1109 or 525361.3.peg.1109 or 525361.3.peg.1796 or 525361.3.peg.59 or 525361.3.peg.639 | -
ALAGLN1c: Hydrolysis of L-alanyl-L-glutamine | L-alanyl-L-glutamine + H2O <=> L-alanine + L-glutamine | cytoplasm | 3.4.11.23 | 525361.3.peg.1109 or 525361.3.peg.1109 or 525361.3.peg.1796 or 525361.3.peg.59 or 525361.3.peg.639 | -
ALAGLU1c: Hydrolysis of L-alanyl-L-glutamate | L-alanyl-L-glutamate + H2O <=> L-alanine + L-glutamate | cytoplasm | 3.4.11.23 | 525361.3.peg.1109 or 525361.3.peg.1109 or 525361.3.peg.1796 or 525361.3.peg.59 or 525361.3.peg.639 | -
ALAGLY1c: Hydrolysis of L-alanylglycine | L-alanylglycine + H2O <=> L-alanine + Glycine | cytoplasm | 3.4.11.23 | 525361.3.peg.1109 or 525361.3.peg.1109 or 525361.3.peg.1796 or 525361.3.peg.59 or 525361.3.peg.639 | -
ALAHIS1c: Hydrolysis of L-alanyl-L-histidine | L-alanyl-L-histidine + H2O <=> L-alanine + L-histidine | cytoplasm | 3.4.11.23 | 525361.3.peg.1109 or 525361.3.peg.1109 or 525361.3.peg.1796 or 525361.3.peg.59 or 525361.3.peg.639 | -
ALALEU1c: Hydrolysis of L-alanyl-L-leucine | L-alanyl-L-leucine + H2O <=> L-alanine + L-leucine | cytoplasm | 3.4.11.23 | 525361.3.peg.1109 or 525361.3.peg.1109 or 525361.3.peg.1796 or 525361.3.peg.59 or 525361.3.peg.639 | -
ALATHR1c: Hydrolysis of L-alanyl-L-threonine | L-alanyl-L-threonine + H2O <=> L-alanine + L-threonine | cytoplasm | 3.4.11.23 | 525361.3.peg.1109 or 525361.3.peg.1109 or 525361.3.peg.1796 or 525361.3.peg.59 or 525361.3.peg.639 | -
METALA1c: Hydrolysis of L-methionyl-L-alanine | H2O + L-methionyl-L-alanine <=> L-alanine + L-methionine | cytoplasm | 3.4.11.23 | 525361.3.peg.1109 or 525361.3.peg.1109 or 525361.3.peg.1796 or 525361.3.peg.59 or 525361.3.peg.639 | -
GLYMET1c: Hydrolysis of Glycyl-L-methionine | Glycyl-L-methionine + H2O <=> Glycine + L-methionine | cytoplasm | 3.4.11.23 | 525361.3.peg.1109 or 525361.3.peg.1109 or 525361.3.peg.1796 or 525361.3.peg.59 or 525361.3.peg.639 | -
GLYASN1c: Hydrolysis of Glycyl-L-asparagine | Glycyl-L-asparagine + H2O <=> L-asparagine + Glycine | cytoplasm | 3.4.11.23 | 525361.3.peg.1109 or 525361.3.peg.1109 or 525361.3.peg.1796 or 525361.3.peg.59 or 525361.3.peg.639 | -
GLYASP1c: Hydrolysis of Glycyl-L-aspartate | Glycyl-L-aspartate + H2O <=> L-aspartate + Glycine | cytoplasm | 3.4.11.23 | 525361.3.peg.1109 or 525361.3.peg.1109 or 525361.3.peg.1796 or 525361.3.peg.59 or 525361.3.peg.639 | -
GLYGLN1c: Hydrolysis of Glycyl-L-glutamine | Glycyl-L-glutamine + H2O <=> L-glutamine + Glycine | cytoplasm | 3.4.11.23 | 525361.3.peg.1109 or 525361.3.peg.1109 or 525361.3.peg.1796 or 525361.3.peg.59 or 525361.3.peg.639 | -
GLYGLU1c: Hydrolysis of Glycyl-L-glutamate | Glycyl-L-glutamate + H2O <=> L-glutamate + Glycine | cytoplasm | 3.4.11.23 | 525361.3.peg.1109 or 525361.3.peg.1109 or 525361.3.peg.1796 or 525361.3.peg.59 or 525361.3.peg.639 | -
GLYLEUHYDROc: Hydrolysis of Glycylleucine | Glycylleucine + H2O <=> Glycine + L-leucine | cytoplasm | 3.4.11.2 | 525361.3.peg.1109 or 525361.3.peg.1109 or 525361.3.peg.1796 or 525361.3.peg.59 or 525361.3.peg.639 | -
GLYPHEHYc: Hydrolysis of Glycylphenylalanine | Glycylphenylalanine + H2O <=> Glycine + L-phenylalanine | cytoplasm | 3.4.11.2 | 525361.3.peg.1109 or 525361.3.peg.1109 or 525361.3.peg.1796 or 525361.3.peg.59 or 525361.3.peg.639 | -
GLYPROPRO1c: Hydrolysis of Prolylglycine | Glycylproline + H2O <=> Glycine + L-proline | cytoplasm | 3.4.13.18 | 525361.3.peg.1109 or 525361.3.peg.1109 or 525361.3.peg.1796 or 525361.3.peg.59 or 525361.3.peg.639 | -
GLYTYR1c: Hydrolysis of Glycyl-L-tyrosine | Glycyl-L-tyrosine + H2O <=> Glycine + L-tyrosine | cytoplasm | 3.4.11.23 | 525361.3.peg.1109 or 525361.3.peg.1109 or 525361.3.peg.1796 or 525361.3.peg.59 or 525361.3.peg.639 | -
AMPTASEGC: Gly-Cys aminopeptidase | Gly-Cys + H2O => L-cysteine + Glycine | cytoplasm | - | 525361.3.peg.1109 or 525361.3.peg.1109 or 525361.3.peg.1796 or 525361.3.peg.59 or 525361.3.peg.639 | -